MetaCyc:salicylate biosynthesis I in an organism or community that the file does not name
Subsystem of Model Exported from COBRA Toolbox (emilpaulitz/PCM), a genome-scale metabolic model of an organism or community that the file does not name. It holds 4 reactions and 2 genes.

1. chorismate hydroxymutase, EC 5.4.4.2
   2 H+, proton + Chorismate + 2.85024 prot_Q9M9V6 => Isochorismate  (chloroplast)
   Genes: At1g18870
   Rhea 18985, 18986; KEGG R01717; MetaNetX MNXR100784

2. chorismate hydroxymutase (reversible), EC 5.4.4.2
   Isochorismate + 9.62747 prot_Q9M9V6 => 2 H+, proton + Chorismate  (chloroplast)
   Genes: At1g18870
   Rhea 18985, 18986; KEGG R01717; MetaNetX MNXR100784

3. chorismate hydroxymutase, EC 5.4.4.2
   2 H+, proton + Chorismate + 2.85887 prot_Q9S7H8 => Isochorismate  (chloroplast)
   Genes: At1g74710
   Rhea 18985, 18986; KEGG R01717; MetaNetX MNXR100784

4. chorismate hydroxymutase (reversible), EC 5.4.4.2
   Isochorismate + 9.65664 prot_Q9S7H8 => 2 H+, proton + Chorismate  (chloroplast)
   Genes: At1g74710
   Rhea 18985, 18986; KEGG R01717; MetaNetX MNXR100784

Genes: At1g18870, At1g74710